modelKMX_PHO (edkerk/pcSecYeastSpecies): Transport (part 88 of 101)
Organism: an organism or community that the file does not name
21476 reactions and 269 genes.
The model file names no subsystems; reactions are grouped by the subsystem or pathway that their identifiers have in BiGG, VMH, KEGG or MetaCyc, so a group may be only a fragment of its pathway.

- isocitrate [cytoplasm] → isocitrate [extracellular]. diffusion: isocitrate [e]<=>[c], encoded by KLMA_20691.
- isocitrate [extracellular] → isocitrate [cytoplasm]. diffusion: isocitrate [e]<=>[c], encoded by KLMA_20691.
- isocitrate [cytoplasm] → isocitrate [extracellular]. diffusion: isocitrate [e]<=>[c], encoded by KLMA_60040.
- isocitrate [extracellular] → isocitrate [cytoplasm]. diffusion: isocitrate [e]<=>[c], encoded by KLMA_60040.
- isocitrate [cytoplasm] → isocitrate [extracellular]. diffusion: isocitrate [e]<=>[c], encoded by KLMA_20459.
- isocitrate [extracellular] → isocitrate [cytoplasm]. diffusion: isocitrate [e]<=>[c], encoded by KLMA_20459.
- isocitrate [cytoplasm] → isocitrate [extracellular]. diffusion: isocitrate [e]<=>[c], encoded by KLMA_80367.
- isocitrate [extracellular] → isocitrate [cytoplasm]. diffusion: isocitrate [e]<=>[c], encoded by KLMA_80367.
- isocitrate [cytoplasm] → isocitrate [extracellular]. diffusion: isocitrate [e]<=>[c], encoded by KLMA_50592.
- isocitrate [extracellular] → isocitrate [cytoplasm]. diffusion: isocitrate [e]<=>[c], encoded by KLMA_50592.
- isocitrate [cytoplasm] → isocitrate [extracellular]. diffusion: isocitrate [e]<=>[c], encoded by KLMA_10712.
- isocitrate [extracellular] → isocitrate [cytoplasm]. diffusion: isocitrate [e]<=>[c], encoded by KLMA_10712.
- isocitrate [cytoplasm] → isocitrate [extracellular]. diffusion: isocitrate [e]<=>[c], encoded by KLMA_50274.
- isocitrate [extracellular] → isocitrate [cytoplasm]. diffusion: isocitrate [e]<=>[c], encoded by KLMA_50274.
- isocitrate [cytoplasm] → isocitrate [mitochondrion]. diffusion: isocitrate [m]<=>[c], encoded by KLMA_60040.
- isocitrate [mitochondrion] → isocitrate [cytoplasm]. diffusion: isocitrate [m]<=>[c], encoded by KLMA_60040.
- isocitrate [mitochondrion] → isocitrate [cytoplasm]. diffusion: isocitrate [m]=>[c], encoded by KLMA_30208.
- phosphate [cytoplasm] + succinate [extracellular] → succinate [cytoplasm] + phosphate [extracellular]. antiport: phosphate vs succinate [m]<=>[c], encoded by KLMA_60531.
- phosphate [mitochondrion] + succinate [cytoplasm] → phosphate [cytoplasm] + succinate [mitochondrion]. antiport: phosphate vs succinate [m]<=>[c], encoded by KLMA_60531.
- phosphate [cytoplasm] + succinate [mitochondrion] → phosphate [mitochondrion] + succinate [cytoplasm]. antiport: phosphate vs succinate [m]<=>[c], encoded by KLMA_60531.
- phosphate [mitochondrion] + succinate [cytoplasm] → phosphate [cytoplasm] + succinate [mitochondrion]. antiport: phosphate vs succinate [m]<=>[c], encoded by KLMA_30093.
- phosphate [cytoplasm] + succinate [mitochondrion] → phosphate [mitochondrion] + succinate [cytoplasm]. antiport: phosphate vs succinate [m]<=>[c], encoded by KLMA_30093.
- phosphate [mitochondrion] + succinate [cytoplasm] → phosphate [cytoplasm] + succinate [mitochondrion]. antiport: phosphate vs succinate [m]<=>[c], encoded by KLMA_20795.
- phosphate [cytoplasm] + succinate [mitochondrion] → phosphate [mitochondrion] + succinate [cytoplasm]. antiport: phosphate vs succinate [m]<=>[c], encoded by KLMA_20795.
- phosphate [mitochondrion] + succinate [cytoplasm] → phosphate [cytoplasm] + succinate [mitochondrion]. antiport: phosphate vs succinate [m]<=>[c], encoded by KLMA_20485.
- phosphate [cytoplasm] + succinate [mitochondrion] → phosphate [mitochondrion] + succinate [cytoplasm]. antiport: phosphate vs succinate [m]<=>[c], encoded by KLMA_20485.
- phosphate [mitochondrion] + succinate [cytoplasm] → phosphate [cytoplasm] + succinate [mitochondrion]. antiport: phosphate vs succinate [m]<=>[c], encoded by KLMA_50433.
- phosphate [cytoplasm] + succinate [mitochondrion] → phosphate [mitochondrion] + succinate [cytoplasm]. antiport: phosphate vs succinate [m]<=>[c], encoded by KLMA_50433.
- succinate [cytoplasm] + phosphate [extracellular] → phosphate [cytoplasm] + succinate [extracellular]. antiport: phosphate vs succinate [m]<=>[c], encoded by KLMA_60531.
- phosphate [cytoplasm] + succinate [extracellular] → succinate [cytoplasm] + phosphate [extracellular]. antiport: phosphate vs succinate [m]<=>[c], encoded by KLMA_30093.
- succinate [cytoplasm] + phosphate [extracellular] → phosphate [cytoplasm] + succinate [extracellular]. antiport: phosphate vs succinate [m]<=>[c], encoded by KLMA_30093.
- phosphate [cytoplasm] + succinate [extracellular] → succinate [cytoplasm] + phosphate [extracellular]. antiport: phosphate vs succinate [m]<=>[c], encoded by KLMA_20795.
- succinate [cytoplasm] + phosphate [extracellular] → phosphate [cytoplasm] + succinate [extracellular]. antiport: phosphate vs succinate [m]<=>[c], encoded by KLMA_20795.
- phosphate [cytoplasm] + succinate [extracellular] → succinate [cytoplasm] + phosphate [extracellular]. antiport: phosphate vs succinate [m]<=>[c], encoded by KLMA_20485.
- succinate [cytoplasm] + phosphate [extracellular] → phosphate [cytoplasm] + succinate [extracellular]. antiport: phosphate vs succinate [m]<=>[c], encoded by KLMA_20485.
- phosphate [cytoplasm] + succinate [extracellular] → succinate [cytoplasm] + phosphate [extracellular]. antiport: phosphate vs succinate [m]<=>[c], encoded by KLMA_50433.
- succinate [cytoplasm] + phosphate [extracellular] → phosphate [cytoplasm] + succinate [extracellular]. antiport: phosphate vs succinate [m]<=>[c], encoded by KLMA_50433.
- phosphate [cytoplasm] + phosphoenolpyruvate [extracellular] → phosphoenolpyruvate [cytoplasm] + phosphate [extracellular]. antiport: phosphate vs phosphoenolpyruvate [e]<=>[c], encoded by KLMA_50267.
- phosphoenolpyruvate [cytoplasm] + phosphate [extracellular] → phosphate [cytoplasm] + phosphoenolpyruvate [extracellular]. antiport: phosphate vs phosphoenolpyruvate [e]<=>[c], encoded by KLMA_50267.
- phosphate [cytoplasm] + phosphoenolpyruvate [extracellular] → phosphoenolpyruvate [cytoplasm] + phosphate [extracellular]. antiport: phosphate vs phosphoenolpyruvate [e]<=>[c], encoded by KLMA_20323.
- phosphoenolpyruvate [cytoplasm] + phosphate [extracellular] → phosphate [cytoplasm] + phosphoenolpyruvate [extracellular]. antiport: phosphate vs phosphoenolpyruvate [e]<=>[c], encoded by KLMA_20323.
- phosphoenolpyruvate [extracellular] → phosphoenolpyruvate [cytoplasm]. diffusion: phosphoenolpyruvate [e]<=>[c], encoded by KLMA_20691.
- phosphoenolpyruvate [cytoplasm] → phosphoenolpyruvate [extracellular]. diffusion: phosphoenolpyruvate [e]<=>[c], encoded by KLMA_20691.
- phosphoenolpyruvate [extracellular] → phosphoenolpyruvate [cytoplasm]. diffusion: phosphoenolpyruvate [e]<=>[c], encoded by KLMA_60040.
- phosphoenolpyruvate [cytoplasm] → phosphoenolpyruvate [extracellular]. diffusion: phosphoenolpyruvate [e]<=>[c], encoded by KLMA_60040.
- phosphoenolpyruvate [extracellular] → phosphoenolpyruvate [cytoplasm]. diffusion: phosphoenolpyruvate [e]<=>[c], encoded by KLMA_20423.
- phosphoenolpyruvate [cytoplasm] → phosphoenolpyruvate [extracellular]. diffusion: phosphoenolpyruvate [e]<=>[c], encoded by KLMA_20423.
- phosphoenolpyruvate [extracellular] → phosphoenolpyruvate [cytoplasm]. diffusion: phosphoenolpyruvate [e]<=>[c], encoded by KLMA_20459.
- phosphoenolpyruvate [cytoplasm] → phosphoenolpyruvate [extracellular]. diffusion: phosphoenolpyruvate [e]<=>[c], encoded by KLMA_20459.
- phosphoenolpyruvate [extracellular] → phosphoenolpyruvate [cytoplasm]. diffusion: phosphoenolpyruvate [e]<=>[c], encoded by KLMA_80367.
- phosphoenolpyruvate [cytoplasm] → phosphoenolpyruvate [extracellular]. diffusion: phosphoenolpyruvate [e]<=>[c], encoded by KLMA_80367.
- phosphoenolpyruvate [extracellular] → phosphoenolpyruvate [cytoplasm]. diffusion: phosphoenolpyruvate [e]<=>[c], encoded by KLMA_50592.
- phosphoenolpyruvate [cytoplasm] → phosphoenolpyruvate [extracellular]. diffusion: phosphoenolpyruvate [e]<=>[c], encoded by KLMA_50592.
- phosphoenolpyruvate [extracellular] → phosphoenolpyruvate [cytoplasm]. diffusion: phosphoenolpyruvate [e]<=>[c], encoded by KLMA_10712.
- phosphoenolpyruvate [cytoplasm] → phosphoenolpyruvate [extracellular]. diffusion: phosphoenolpyruvate [e]<=>[c], encoded by KLMA_10712.
- phosphoenolpyruvate [extracellular] → phosphoenolpyruvate [cytoplasm]. diffusion: phosphoenolpyruvate [e]<=>[c], encoded by KLMA_50274.
- phosphoenolpyruvate [cytoplasm] → phosphoenolpyruvate [extracellular]. diffusion: phosphoenolpyruvate [e]<=>[c], encoded by KLMA_50274.
- ATP [cytoplasm] + H2O [cytoplasm] + thiamine [cytoplasm] → H+ [cytoplasm] + ADP [cytoplasm] + phosphate [cytoplasm] + thiamine [extracellular]. active diffusion: thiamine [c]=>[e], encoded by KLMA_10678.
- H+ [extracellular] + thiamine [extracellular] → H+ [cytoplasm] + thiamine [cytoplasm]. symport: H+, thiamine [e]<=>[c], encoded by KLMA_70384.
- ATP [cytoplasm] + H2O [cytoplasm] + thiamine [cytoplasm] → H+ [cytoplasm] + ADP [cytoplasm] + phosphate [cytoplasm] + thiamine [extracellular]. active diffusion: thiamine [c]=>[e], encoded by KLMA_40176.
- H+ [extracellular] + thiamine [extracellular] → H+ [cytoplasm] + thiamine [cytoplasm]. symport: H+, thiamine [e]<=>[c], encoded by KLMA_80006.
- ATP [cytoplasm] + H2O [cytoplasm] + thiamine [cytoplasm] → H+ [cytoplasm] + ADP [cytoplasm] + phosphate [cytoplasm] + thiamine [extracellular]. active diffusion: thiamine [c]=>[e], encoded by KLMA_10655.
- H+ [extracellular] + thiamine [extracellular] → H+ [cytoplasm] + thiamine [cytoplasm]. symport: H+, thiamine [e]<=>[c], encoded by KLMA_80007.
- ATP [cytoplasm] + H2O [cytoplasm] + thiamine [cytoplasm] → H+ [cytoplasm] + ADP [cytoplasm] + phosphate [cytoplasm] + thiamine [extracellular]. active diffusion: thiamine [c]=>[e], encoded by KLMA_10089.
- H+ [extracellular] + thiamine [extracellular] → H+ [cytoplasm] + thiamine [cytoplasm]. symport: H+, thiamine [e]<=>[c], encoded by KLMA_10005.
- ATP [cytoplasm] + H2O [cytoplasm] + thiamine [cytoplasm] → H+ [cytoplasm] + ADP [cytoplasm] + phosphate [cytoplasm] + thiamine [extracellular]. active diffusion: thiamine [c]=>[e], encoded by KLMA_80021.
- H+ [extracellular] + thiamine [extracellular] → H+ [cytoplasm] + thiamine [cytoplasm]. symport: H+, thiamine [e]<=>[c], encoded by KLMA_20833.
- ATP [cytoplasm] + H2O [cytoplasm] + thiamine [cytoplasm] → H+ [cytoplasm] + ADP [cytoplasm] + phosphate [cytoplasm] + thiamine [extracellular]. active diffusion: thiamine [c]=>[e], encoded by KLMA_40244.
- H+ [extracellular] + thiamine [extracellular] → H+ [cytoplasm] + thiamine [cytoplasm]. symport: H+, thiamine [e]<=>[c], encoded by KLMA_50637.
- ATP [cytoplasm] + H2O [cytoplasm] + thiamine [cytoplasm] → H+ [cytoplasm] + ADP [cytoplasm] + phosphate [cytoplasm] + thiamine [extracellular]. active diffusion: thiamine [c]=>[e], encoded by KLMA_40245.
- H+ [extracellular] + thiamine [extracellular] → H+ [cytoplasm] + thiamine [cytoplasm]. symport: H+, thiamine [e]<=>[c], encoded by KLMA_70083.
- ATP [cytoplasm] + H2O [cytoplasm] + thiamine [cytoplasm] → H+ [cytoplasm] + ADP [cytoplasm] + phosphate [cytoplasm] + thiamine [extracellular]. active diffusion: thiamine [c]=>[e], encoded by KLMA_10653.
- H+ [extracellular] + thiamine [extracellular] → H+ [cytoplasm] + thiamine [cytoplasm]. symport: H+, thiamine [e]<=>[c], encoded by KLMA_10654.
- ATP [cytoplasm] + H2O [cytoplasm] + thiamine [cytoplasm] → H+ [cytoplasm] + ADP [cytoplasm] + phosphate [cytoplasm] + thiamine [extracellular]. active diffusion: thiamine [c]=>[e], encoded by KLMA_30034.
- H+ [extracellular] + thiamine [extracellular] → H+ [cytoplasm] + thiamine [cytoplasm]. symport: H+, thiamine [e]<=>[c], encoded by KLMA_30509.
- ATP [cytoplasm] + H2O [cytoplasm] + thiamine [cytoplasm] → H+ [cytoplasm] + ADP [cytoplasm] + phosphate [cytoplasm] + thiamine [extracellular]. active diffusion: thiamine [c]=>[e], encoded by KLMA_80415.
- H+ [extracellular] + thiamine [extracellular] → H+ [cytoplasm] + thiamine [cytoplasm]. symport: H+, thiamine [e]<=>[c], encoded by KLMA_20221.
- H+ [cytoplasm] + thiamine [cytoplasm] → H+ [extracellular] + thiamine [extracellular]. symport: H+, thiamine [e]<=>[c], encoded by KLMA_70384.
- H+ [extracellular] + thiamine [extracellular] → H+ [cytoplasm] + thiamine [cytoplasm]. symport: H+, thiamine [e]<=>[c], encoded by KLMA_50049.
- H+ [cytoplasm] + thiamine [cytoplasm] → H+ [extracellular] + thiamine [extracellular]. symport: H+, thiamine [e]<=>[c], encoded by KLMA_80006.
- H+ [extracellular] + thiamine [extracellular] → H+ [cytoplasm] + thiamine [cytoplasm]. symport: H+, thiamine [e]<=>[c], encoded by KLMA_80015.
- H+ [cytoplasm] + thiamine [cytoplasm] → H+ [extracellular] + thiamine [extracellular]. symport: H+, thiamine [e]<=>[c], encoded by KLMA_80007.
- H+ [cytoplasm] + thiamine [extracellular] → H+ [extracellular] + thiamine [cytoplasm]. antiport: H+ vs thiamine [e]<=>[c], encoded by KLMA_40096.
- H+ [cytoplasm] + thiamine [cytoplasm] → H+ [extracellular] + thiamine [extracellular]. symport: H+, thiamine [e]<=>[c], encoded by KLMA_10005.
- H+ [cytoplasm] + thiamine [extracellular] → H+ [extracellular] + thiamine [cytoplasm]. antiport: H+ vs thiamine [e]<=>[c], encoded by KLMA_20544.
- H+ [cytoplasm] + thiamine [cytoplasm] → H+ [extracellular] + thiamine [extracellular]. symport: H+, thiamine [e]<=>[c], encoded by KLMA_20833.
- H+ [cytoplasm] + thiamine [extracellular] → H+ [extracellular] + thiamine [cytoplasm]. antiport: H+ vs thiamine [e]<=>[c], encoded by KLMA_20151.
- H+ [cytoplasm] + thiamine [cytoplasm] → H+ [extracellular] + thiamine [extracellular]. symport: H+, thiamine [e]<=>[c], encoded by KLMA_50637.
- H+ [cytoplasm] + thiamine [extracellular] → H+ [extracellular] + thiamine [cytoplasm]. antiport: H+ vs thiamine [e]<=>[c], encoded by KLMA_40084.
- H+ [cytoplasm] + thiamine [cytoplasm] → H+ [extracellular] + thiamine [extracellular]. symport: H+, thiamine [e]<=>[c], encoded by KLMA_70083.
- H+ [cytoplasm] + thiamine [extracellular] → H+ [extracellular] + thiamine [cytoplasm]. antiport: H+ vs thiamine [e]<=>[c], encoded by KLMA_50139.
- H+ [cytoplasm] + thiamine [cytoplasm] → H+ [extracellular] + thiamine [extracellular]. symport: H+, thiamine [e]<=>[c], encoded by KLMA_10654.
- H+ [cytoplasm] + thiamine [extracellular] → H+ [extracellular] + thiamine [cytoplasm]. antiport: H+ vs thiamine [e]<=>[c], encoded by KLMA_10519.
- H+ [cytoplasm] + thiamine [cytoplasm] → H+ [extracellular] + thiamine [extracellular]. symport: H+, thiamine [e]<=>[c], encoded by KLMA_30509.
- H+ [cytoplasm] + thiamine [extracellular] → H+ [extracellular] + thiamine [cytoplasm]. antiport: H+ vs thiamine [e]<=>[c], encoded by KLMA_10008.
- H+ [cytoplasm] + thiamine [cytoplasm] → H+ [extracellular] + thiamine [extracellular]. symport: H+, thiamine [e]<=>[c], encoded by KLMA_20221.
- H+ [cytoplasm] + thiamine [extracellular] → H+ [extracellular] + thiamine [cytoplasm]. antiport: H+ vs thiamine [e]<=>[c], encoded by KLMA_10010.
- H+ [cytoplasm] + thiamine [cytoplasm] → H+ [extracellular] + thiamine [extracellular]. symport: H+, thiamine [e]<=>[c], encoded by KLMA_50049.
- H+ [cytoplasm] + thiamine [extracellular] → H+ [extracellular] + thiamine [cytoplasm]. antiport: H+ vs thiamine [e]<=>[c], encoded by KLMA_40087.
- H+ [cytoplasm] + thiamine [cytoplasm] → H+ [extracellular] + thiamine [extracellular]. symport: H+, thiamine [e]<=>[c], encoded by KLMA_80015.
- H+ [cytoplasm] + thiamine [extracellular] → H+ [extracellular] + thiamine [cytoplasm]. antiport: H+ vs thiamine [e]<=>[c], encoded by KLMA_40627.
- H+ [extracellular] + thiamine [cytoplasm] → H+ [cytoplasm] + thiamine [extracellular]. antiport: H+ vs thiamine [e]<=>[c], encoded by KLMA_40096.
- H+ [cytoplasm] + thiamine [extracellular] → H+ [extracellular] + thiamine [cytoplasm]. antiport: H+ vs thiamine [e]<=>[c], encoded by KLMA_80071.
- H+ [extracellular] + thiamine [cytoplasm] → H+ [cytoplasm] + thiamine [extracellular]. antiport: H+ vs thiamine [e]<=>[c], encoded by KLMA_20544.
- H+ [cytoplasm] + thiamine [extracellular] → H+ [extracellular] + thiamine [cytoplasm]. antiport: H+ vs thiamine [e]<=>[c], encoded by KLMA_50327.
- H+ [extracellular] + thiamine [cytoplasm] → H+ [cytoplasm] + thiamine [extracellular]. antiport: H+ vs thiamine [e]<=>[c], encoded by KLMA_20151.
- H+ [cytoplasm] + thiamine [extracellular] → H+ [extracellular] + thiamine [cytoplasm]. antiport: H+ vs thiamine [e]<=>[c], encoded by KLMA_50233.
- H+ [extracellular] + thiamine [cytoplasm] → H+ [cytoplasm] + thiamine [extracellular]. antiport: H+ vs thiamine [e]<=>[c], encoded by KLMA_40084.
- H+ [cytoplasm] + thiamine [extracellular] → H+ [extracellular] + thiamine [cytoplasm]. antiport: H+ vs thiamine [e]<=>[c], encoded by KLMA_30276.
- H+ [extracellular] + thiamine [cytoplasm] → H+ [cytoplasm] + thiamine [extracellular]. antiport: H+ vs thiamine [e]<=>[c], encoded by KLMA_50139.
- H+ [extracellular] + thiamine [cytoplasm] → H+ [cytoplasm] + thiamine [extracellular]. antiport: H+ vs thiamine [e]<=>[c], encoded by KLMA_10519.
- H+ [extracellular] + thiamine [cytoplasm] → H+ [cytoplasm] + thiamine [extracellular]. antiport: H+ vs thiamine [e]<=>[c], encoded by KLMA_10008.
- H+ [extracellular] + thiamine [cytoplasm] → H+ [cytoplasm] + thiamine [extracellular]. antiport: H+ vs thiamine [e]<=>[c], encoded by KLMA_10010.
- H+ [extracellular] + thiamine [cytoplasm] → H+ [cytoplasm] + thiamine [extracellular]. antiport: H+ vs thiamine [e]<=>[c], encoded by KLMA_40087.
- H+ [extracellular] + thiamine [cytoplasm] → H+ [cytoplasm] + thiamine [extracellular]. antiport: H+ vs thiamine [e]<=>[c], encoded by KLMA_40627.
- H+ [extracellular] + thiamine [cytoplasm] → H+ [cytoplasm] + thiamine [extracellular]. antiport: H+ vs thiamine [e]<=>[c], encoded by KLMA_80071.
- H+ [extracellular] + thiamine [cytoplasm] → H+ [cytoplasm] + thiamine [extracellular]. antiport: H+ vs thiamine [e]<=>[c], encoded by KLMA_50327.
- H+ [extracellular] + thiamine [cytoplasm] → H+ [cytoplasm] + thiamine [extracellular]. antiport: H+ vs thiamine [e]<=>[c], encoded by KLMA_50233.
- H+ [extracellular] + thiamine [cytoplasm] → H+ [cytoplasm] + thiamine [extracellular]. antiport: H+ vs thiamine [e]<=>[c], encoded by KLMA_30276.
- H2O [mitochondrion] + ATP [mitochondrion] + TRX1 [cytoplasm] → H+ [mitochondrion] + ADP [mitochondrion] + phosphate [mitochondrion] + TRX1 [mitochondrion]. active diffusion: TRX1 [c]=>[m], encoded by KLMA_10257.
- H2O [mitochondrion] + ATP [mitochondrion] + TRX1 [mitochondrion] → H+ [mitochondrion] + ADP [mitochondrion] + phosphate [mitochondrion] + TRX1 [cytoplasm]. active diffusion: TRX1 [m]=>[c], encoded by KLMA_30456.
- H2O [mitochondrion] + ATP [mitochondrion] + TRX1 [cytoplasm] → H+ [mitochondrion] + ADP [mitochondrion] + phosphate [mitochondrion] + TRX1 [mitochondrion]. active diffusion: TRX1 [c]=>[m], encoded by KLMA_70251.
- H2O [mitochondrion] + ATP [mitochondrion] + TRX1 [mitochondrion] → H+ [mitochondrion] + ADP [mitochondrion] + phosphate [mitochondrion] + TRX1 [cytoplasm]. active diffusion: TRX1 [m]=>[c], encoded by KLMA_20093.
- H2O [mitochondrion] + ATP [mitochondrion] + TRX1 [cytoplasm] → H+ [mitochondrion] + ADP [mitochondrion] + phosphate [mitochondrion] + TRX1 [mitochondrion]. active diffusion: TRX1 [c]=>[m], encoded by KLMA_40573.
- H2O [mitochondrion] + ATP [mitochondrion] + TRX1 [mitochondrion] → H+ [mitochondrion] + ADP [mitochondrion] + phosphate [mitochondrion] + TRX1 [cytoplasm]. active diffusion: TRX1 [m]=>[c], encoded by KLMA_50087.
- TRX1 [cytoplasm] → TRX1 [mitochondrion]. diffusion: TRX1 [c]=>[m], encoded by KLMA_60104.
- H2O [mitochondrion] + ATP [mitochondrion] + TRX1 [mitochondrion] → H+ [mitochondrion] + ADP [mitochondrion] + phosphate [mitochondrion] + TRX1 [cytoplasm]. active diffusion: TRX1 [m]=>[c], encoded by KLMA_10353.
- TRX1 [cytoplasm] → TRX1 [mitochondrion]. diffusion: TRX1 [m]<=>[c], encoded by KLMA_50482.
- H2O [mitochondrion] + ATP [mitochondrion] + TRX1 [mitochondrion] → H+ [mitochondrion] + ADP [mitochondrion] + phosphate [mitochondrion] + TRX1 [cytoplasm]. active diffusion: TRX1 [m]=>[c], encoded by KLMA_60294.
- H2O [mitochondrion] + ATP [mitochondrion] + TRX1 [mitochondrion] → H+ [mitochondrion] + ADP [mitochondrion] + phosphate [mitochondrion] + TRX1 [cytoplasm]. active diffusion: TRX1 [m]=>[c], encoded by KLMA_50195.
- H2O [mitochondrion] + ATP [mitochondrion] + TRX1 [mitochondrion] → H+ [mitochondrion] + ADP [mitochondrion] + phosphate [mitochondrion] + TRX1 [cytoplasm]. active diffusion: TRX1 [m]=>[c], encoded by KLMA_20731.
- H2O [mitochondrion] + ATP [mitochondrion] + TRX1 [mitochondrion] → H+ [mitochondrion] + ADP [mitochondrion] + phosphate [mitochondrion] + TRX1 [cytoplasm]. active diffusion: TRX1 [m]=>[c], encoded by KLMA_70202.
- H2O [mitochondrion] + ATP [mitochondrion] + TRX1 [mitochondrion] → H+ [mitochondrion] + ADP [mitochondrion] + phosphate [mitochondrion] + TRX1 [cytoplasm]. active diffusion: TRX1 [m]=>[c], encoded by KLMA_40309.
- H2O [mitochondrion] + ATP [mitochondrion] + TRX1 [mitochondrion] → H+ [mitochondrion] + ADP [mitochondrion] + phosphate [mitochondrion] + TRX1 [cytoplasm]. active diffusion: TRX1 [m]=>[c], encoded by KLMA_40459.
- H2O [mitochondrion] + ATP [mitochondrion] + TRX1 [mitochondrion] → H+ [mitochondrion] + ADP [mitochondrion] + phosphate [mitochondrion] + TRX1 [cytoplasm]. active diffusion: TRX1 [m]=>[c], encoded by KLMA_40511.
- H2O [mitochondrion] + ATP [mitochondrion] + TRX1 [mitochondrion] → H+ [mitochondrion] + ADP [mitochondrion] + phosphate [mitochondrion] + TRX1 [cytoplasm]. active diffusion: TRX1 [m]=>[c], encoded by KLMA_60198.
- H2O [mitochondrion] + ATP [mitochondrion] + TRX1 [mitochondrion] → H+ [mitochondrion] + ADP [mitochondrion] + phosphate [mitochondrion] + TRX1 [cytoplasm]. active diffusion: TRX1 [m]=>[c], encoded by KLMA_70295.
- H2O [mitochondrion] + ATP [mitochondrion] + TRX1 [mitochondrion] → H+ [mitochondrion] + ADP [mitochondrion] + phosphate [mitochondrion] + TRX1 [cytoplasm]. active diffusion: TRX1 [m]=>[c], encoded by KLMA_20626.
- H2O [mitochondrion] + ATP [mitochondrion] + TRX1 [mitochondrion] → H+ [mitochondrion] + ADP [mitochondrion] + phosphate [mitochondrion] + TRX1 [cytoplasm]. active diffusion: TRX1 [m]=>[c], encoded by KLMA_80337.
- H2O [mitochondrion] + ATP [mitochondrion] + TRX1 [mitochondrion] → H+ [mitochondrion] + ADP [mitochondrion] + phosphate [mitochondrion] + TRX1 [cytoplasm]. active diffusion: TRX1 [m]=>[c], encoded by KLMA_50550.
- H2O [mitochondrion] + ATP [mitochondrion] + TRX1 [mitochondrion] → H+ [mitochondrion] + ADP [mitochondrion] + phosphate [mitochondrion] + TRX1 [cytoplasm]. active diffusion: TRX1 [m]=>[c], encoded by KLMA_20424.
- H2O [mitochondrion] + ATP [mitochondrion] + TRX1 [mitochondrion] → H+ [mitochondrion] + ADP [mitochondrion] + phosphate [mitochondrion] + TRX1 [cytoplasm]. active diffusion: TRX1 [m]=>[c], encoded by KLMA_10811.
- TRX1 [mitochondrion] → TRX1 [cytoplasm]. diffusion: TRX1 [m]<=>[c], encoded by KLMA_50482.
- TRX1 [mitochondrion] → TRX1 [cytoplasm]. diffusion: TRX1 [m]=>[c], encoded by KLMA_20433.
- H2O [mitochondrion] + ATP [mitochondrion] + TRX1 disulphide [cytoplasm] → H+ [mitochondrion] + ADP [mitochondrion] + phosphate [mitochondrion] + TRX1 disulphide [mitochondrion]. active diffusion: TRX1 disulphide [c]=>[m], encoded by KLMA_10257.
- H2O [mitochondrion] + ATP [mitochondrion] + TRX1 disulphide [mitochondrion] → H+ [mitochondrion] + ADP [mitochondrion] + phosphate [mitochondrion] + TRX1 disulphide [cytoplasm]. active diffusion: TRX1 disulphide [m]=>[c], encoded by KLMA_80322.
- H2O [mitochondrion] + ATP [mitochondrion] + TRX1 disulphide [cytoplasm] → H+ [mitochondrion] + ADP [mitochondrion] + phosphate [mitochondrion] + TRX1 disulphide [mitochondrion]. active diffusion: TRX1 disulphide [c]=>[m], encoded by KLMA_70251.
- H2O [mitochondrion] + ATP [mitochondrion] + TRX1 disulphide [mitochondrion] → H+ [mitochondrion] + ADP [mitochondrion] + phosphate [mitochondrion] + TRX1 disulphide [cytoplasm]. active diffusion: TRX1 disulphide [m]=>[c], encoded by KLMA_10811.
- H2O [mitochondrion] + ATP [mitochondrion] + TRX1 disulphide [cytoplasm] → H+ [mitochondrion] + ADP [mitochondrion] + phosphate [mitochondrion] + TRX1 disulphide [mitochondrion]. active diffusion: TRX1 disulphide [c]=>[m], encoded by KLMA_40573.
- H2O [mitochondrion] + ATP [mitochondrion] + TRX1 disulphide [mitochondrion] → H+ [mitochondrion] + ADP [mitochondrion] + phosphate [mitochondrion] + TRX1 disulphide [cytoplasm]. active diffusion: TRX1 disulphide [m]=>[c], encoded by KLMA_20093.
- TRX1 disulphide [cytoplasm] → TRX1 disulphide [mitochondrion]. diffusion: TRX1 disulphide [c]=>[m], encoded by KLMA_60104.
- H2O [mitochondrion] + ATP [mitochondrion] + TRX1 disulphide [mitochondrion] → H+ [mitochondrion] + ADP [mitochondrion] + phosphate [mitochondrion] + TRX1 disulphide [cytoplasm]. active diffusion: TRX1 disulphide [m]=>[c], encoded by KLMA_50087.
- TRX1 disulphide [cytoplasm] → TRX1 disulphide [mitochondrion]. diffusion: TRX1 disulphide [m]<=>[c], encoded by KLMA_50482.
- H2O [mitochondrion] + ATP [mitochondrion] + TRX1 disulphide [mitochondrion] → H+ [mitochondrion] + ADP [mitochondrion] + phosphate [mitochondrion] + TRX1 disulphide [cytoplasm]. active diffusion: TRX1 disulphide [m]=>[c], encoded by KLMA_10353.
- H2O [mitochondrion] + ATP [mitochondrion] + TRX1 disulphide [mitochondrion] → H+ [mitochondrion] + ADP [mitochondrion] + phosphate [mitochondrion] + TRX1 disulphide [cytoplasm]. active diffusion: TRX1 disulphide [m]=>[c], encoded by KLMA_60294.
- H2O [mitochondrion] + ATP [mitochondrion] + TRX1 disulphide [mitochondrion] → H+ [mitochondrion] + ADP [mitochondrion] + phosphate [mitochondrion] + TRX1 disulphide [cytoplasm]. active diffusion: TRX1 disulphide [m]=>[c], encoded by KLMA_50195.
- H2O [mitochondrion] + ATP [mitochondrion] + TRX1 disulphide [mitochondrion] → H+ [mitochondrion] + ADP [mitochondrion] + phosphate [mitochondrion] + TRX1 disulphide [cytoplasm]. active diffusion: TRX1 disulphide [m]=>[c], encoded by KLMA_20731.
- H2O [mitochondrion] + ATP [mitochondrion] + TRX1 disulphide [mitochondrion] → H+ [mitochondrion] + ADP [mitochondrion] + phosphate [mitochondrion] + TRX1 disulphide [cytoplasm]. active diffusion: TRX1 disulphide [m]=>[c], encoded by KLMA_70202.
- H2O [mitochondrion] + ATP [mitochondrion] + TRX1 disulphide [mitochondrion] → H+ [mitochondrion] + ADP [mitochondrion] + phosphate [mitochondrion] + TRX1 disulphide [cytoplasm]. active diffusion: TRX1 disulphide [m]=>[c], encoded by KLMA_40309.
- H2O [mitochondrion] + ATP [mitochondrion] + TRX1 disulphide [mitochondrion] → H+ [mitochondrion] + ADP [mitochondrion] + phosphate [mitochondrion] + TRX1 disulphide [cytoplasm]. active diffusion: TRX1 disulphide [m]=>[c], encoded by KLMA_40459.
- H2O [mitochondrion] + ATP [mitochondrion] + TRX1 disulphide [mitochondrion] → H+ [mitochondrion] + ADP [mitochondrion] + phosphate [mitochondrion] + TRX1 disulphide [cytoplasm]. active diffusion: TRX1 disulphide [m]=>[c], encoded by KLMA_30456.
- H2O [mitochondrion] + ATP [mitochondrion] + TRX1 disulphide [mitochondrion] → H+ [mitochondrion] + ADP [mitochondrion] + phosphate [mitochondrion] + TRX1 disulphide [cytoplasm]. active diffusion: TRX1 disulphide [m]=>[c], encoded by KLMA_40511.
- H2O [mitochondrion] + ATP [mitochondrion] + TRX1 disulphide [mitochondrion] → H+ [mitochondrion] + ADP [mitochondrion] + phosphate [mitochondrion] + TRX1 disulphide [cytoplasm]. active diffusion: TRX1 disulphide [m]=>[c], encoded by KLMA_60198.
- H2O [mitochondrion] + ATP [mitochondrion] + TRX1 disulphide [mitochondrion] → H+ [mitochondrion] + ADP [mitochondrion] + phosphate [mitochondrion] + TRX1 disulphide [cytoplasm]. active diffusion: TRX1 disulphide [m]=>[c], encoded by KLMA_70295.
- H2O [mitochondrion] + ATP [mitochondrion] + TRX1 disulphide [mitochondrion] → H+ [mitochondrion] + ADP [mitochondrion] + phosphate [mitochondrion] + TRX1 disulphide [cytoplasm]. active diffusion: TRX1 disulphide [m]=>[c], encoded by KLMA_20626.
- H2O [mitochondrion] + ATP [mitochondrion] + TRX1 disulphide [mitochondrion] → H+ [mitochondrion] + ADP [mitochondrion] + phosphate [mitochondrion] + TRX1 disulphide [cytoplasm]. active diffusion: TRX1 disulphide [m]=>[c], encoded by KLMA_80337.
- H2O [mitochondrion] + ATP [mitochondrion] + TRX1 disulphide [mitochondrion] → H+ [mitochondrion] + ADP [mitochondrion] + phosphate [mitochondrion] + TRX1 disulphide [cytoplasm]. active diffusion: TRX1 disulphide [m]=>[c], encoded by KLMA_50550.
- H2O [mitochondrion] + ATP [mitochondrion] + TRX1 disulphide [mitochondrion] → H+ [mitochondrion] + ADP [mitochondrion] + phosphate [mitochondrion] + TRX1 disulphide [cytoplasm]. active diffusion: TRX1 disulphide [m]=>[c], encoded by KLMA_20424.
- TRX1 disulphide [mitochondrion] → TRX1 disulphide [cytoplasm]. diffusion: TRX1 disulphide [m]<=>[c], encoded by KLMA_50482.
- TRX1 disulphide [mitochondrion] → TRX1 disulphide [cytoplasm]. diffusion: TRX1 disulphide [m]=>[c], encoded by KLMA_20433.
- ATP [cytoplasm] + H2O [cytoplasm] + uracil [cytoplasm] → H+ [cytoplasm] + ADP [cytoplasm] + phosphate [cytoplasm] + uracil [extracellular]. active diffusion: uracil [c]=>[e], encoded by KLMA_20471.
- ATP [cytoplasm] + H2O [cytoplasm] + uracil [extracellular] → H+ [cytoplasm] + ADP [cytoplasm] + phosphate [cytoplasm] + uracil [cytoplasm]. active diffusion: uracil [e]=>[c], encoded by KLMA_10655.
- ATP [cytoplasm] + H2O [cytoplasm] + uracil [cytoplasm] → H+ [cytoplasm] + ADP [cytoplasm] + phosphate [cytoplasm] + uracil [extracellular]. active diffusion: uracil [c]=>[e], encoded by KLMA_10655.
- ATP [cytoplasm] + H2O [cytoplasm] + uracil [extracellular] → H+ [cytoplasm] + ADP [cytoplasm] + phosphate [cytoplasm] + uracil [cytoplasm]. active diffusion: uracil [e]=>[c], encoded by KLMA_40244.
- ATP [cytoplasm] + H2O [cytoplasm] + uracil [cytoplasm] → H+ [cytoplasm] + ADP [cytoplasm] + phosphate [cytoplasm] + uracil [extracellular]. active diffusion: uracil [c]=>[e], encoded by KLMA_40244.
- ATP [cytoplasm] + H2O [cytoplasm] + uracil [extracellular] → H+ [cytoplasm] + ADP [cytoplasm] + phosphate [cytoplasm] + uracil [cytoplasm]. active diffusion: uracil [e]=>[c], encoded by KLMA_40245.
- ATP [cytoplasm] + H2O [cytoplasm] + uracil [cytoplasm] → H+ [cytoplasm] + ADP [cytoplasm] + phosphate [cytoplasm] + uracil [extracellular]. active diffusion: uracil [c]=>[e], encoded by KLMA_40245.
- ATP [cytoplasm] + H2O [cytoplasm] + uracil [extracellular] → H+ [cytoplasm] + ADP [cytoplasm] + phosphate [cytoplasm] + uracil [cytoplasm]. active diffusion: uracil [e]=>[c], encoded by KLMA_10653.
- ATP [cytoplasm] + H2O [cytoplasm] + uracil [cytoplasm] → H+ [cytoplasm] + ADP [cytoplasm] + phosphate [cytoplasm] + uracil [extracellular]. active diffusion: uracil [c]=>[e], encoded by KLMA_10653.
- H+ [extracellular] + uracil [extracellular] → H+ [cytoplasm] + uracil [cytoplasm]. symport: H+, uracil [e]=>[c], encoded by KLMA_70083.
- uracil [cytoplasm] + H+ [extracellular] → H+ [cytoplasm] + uracil [extracellular]. antiport: H+ vs uracil [e]<=>[c], encoded by KLMA_30001.
- H+ [extracellular] + uracil [extracellular] → H+ [cytoplasm] + uracil [cytoplasm]. symport: H+, uracil [e]=>[c], encoded by KLMA_10654.
- uracil [cytoplasm] + H+ [extracellular] → H+ [cytoplasm] + uracil [extracellular]. antiport: H+ vs uracil [e]<=>[c], encoded by KLMA_50001.
- H+ [extracellular] + uracil [extracellular] → H+ [cytoplasm] + uracil [cytoplasm]. symport: H+, uracil [e]=>[c], encoded by KLMA_20221.
- uracil [cytoplasm] + H+ [extracellular] → H+ [cytoplasm] + uracil [extracellular]. antiport: H+ vs uracil [e]<=>[c], encoded by KLMA_50327.
- H+ [extracellular] + uracil [extracellular] → H+ [cytoplasm] + uracil [cytoplasm]. symport: H+, uracil [e]=>[c], encoded by KLMA_50049.
- uracil [cytoplasm] + H+ [extracellular] → H+ [cytoplasm] + uracil [extracellular]. antiport: H+ vs uracil [e]<=>[c], encoded by KLMA_60558.
- H+ [extracellular] + uracil [extracellular] → H+ [cytoplasm] + uracil [cytoplasm]. symport: H+, uracil [e]=>[c], encoded by KLMA_80015.
- uracil [cytoplasm] + H+ [extracellular] → H+ [cytoplasm] + uracil [extracellular]. antiport: H+ vs uracil [e]<=>[c], encoded by KLMA_70001.
- H+ [extracellular] + uracil [extracellular] → H+ [cytoplasm] + uracil [cytoplasm]. symport: H+, uracil [e]=>[c], encoded by KLMA_20462.
- uracil [cytoplasm] + H+ [extracellular] → H+ [cytoplasm] + uracil [extracellular]. antiport: H+ vs uracil [e]<=>[c], encoded by KLMA_50233.
- H+ [cytoplasm] + uracil [extracellular] → uracil [cytoplasm] + H+ [extracellular]. antiport: H+ vs uracil [e]<=>[c], encoded by KLMA_30001.
- uracil [cytoplasm] + H+ [extracellular] → H+ [cytoplasm] + uracil [extracellular]. antiport: H+ vs uracil [e]<=>[c], encoded by KLMA_30276.
- H+ [cytoplasm] + uracil [extracellular] → uracil [cytoplasm] + H+ [extracellular]. antiport: H+ vs uracil [e]<=>[c], encoded by KLMA_50001.
- uracil [cytoplasm] + H+ [extracellular] → H+ [cytoplasm] + uracil [extracellular]. antiport: H+ vs uracil [e]<=>[c], encoded by KLMA_40096.
- H+ [cytoplasm] + uracil [extracellular] → uracil [cytoplasm] + H+ [extracellular]. antiport: H+ vs uracil [e]<=>[c], encoded by KLMA_50327.
- uracil [cytoplasm] + H+ [extracellular] → H+ [cytoplasm] + uracil [extracellular]. antiport: H+ vs uracil [e]<=>[c], encoded by KLMA_20544.
- H+ [cytoplasm] + uracil [extracellular] → uracil [cytoplasm] + H+ [extracellular]. antiport: H+ vs uracil [e]<=>[c], encoded by KLMA_60558.
- uracil [cytoplasm] + H+ [extracellular] → H+ [cytoplasm] + uracil [extracellular]. antiport: H+ vs uracil [e]<=>[c], encoded by KLMA_20151.
- H+ [cytoplasm] + uracil [extracellular] → uracil [cytoplasm] + H+ [extracellular]. antiport: H+ vs uracil [e]<=>[c], encoded by KLMA_70001.
- uracil [cytoplasm] + H+ [extracellular] → H+ [cytoplasm] + uracil [extracellular]. antiport: H+ vs uracil [e]<=>[c], encoded by KLMA_80174.
- H+ [cytoplasm] + uracil [extracellular] → uracil [cytoplasm] + H+ [extracellular]. antiport: H+ vs uracil [e]<=>[c], encoded by KLMA_50233.
- uracil [cytoplasm] + H+ [extracellular] → H+ [cytoplasm] + uracil [extracellular]. antiport: H+ vs uracil [e]<=>[c], encoded by KLMA_40084.
- H+ [cytoplasm] + uracil [extracellular] → uracil [cytoplasm] + H+ [extracellular]. antiport: H+ vs uracil [e]<=>[c], encoded by KLMA_30276.
- uracil [cytoplasm] + H+ [extracellular] → H+ [cytoplasm] + uracil [extracellular]. antiport: H+ vs uracil [e]<=>[c], encoded by KLMA_50139.
- H+ [cytoplasm] + uracil [extracellular] → uracil [cytoplasm] + H+ [extracellular]. antiport: H+ vs uracil [e]<=>[c], encoded by KLMA_40096.
- uracil [cytoplasm] + H+ [extracellular] → H+ [cytoplasm] + uracil [extracellular]. antiport: H+ vs uracil [e]<=>[c], encoded by KLMA_10519.
- H+ [cytoplasm] + uracil [extracellular] → uracil [cytoplasm] + H+ [extracellular]. antiport: H+ vs uracil [e]<=>[c], encoded by KLMA_20544.
- uracil [cytoplasm] + H+ [extracellular] → H+ [cytoplasm] + uracil [extracellular]. antiport: H+ vs uracil [e]<=>[c], encoded by KLMA_10008.
- H+ [cytoplasm] + uracil [extracellular] → uracil [cytoplasm] + H+ [extracellular]. antiport: H+ vs uracil [e]<=>[c], encoded by KLMA_20151.
- uracil [cytoplasm] + H+ [extracellular] → H+ [cytoplasm] + uracil [extracellular]. antiport: H+ vs uracil [e]<=>[c], encoded by KLMA_10010.
- H+ [cytoplasm] + uracil [extracellular] → uracil [cytoplasm] + H+ [extracellular]. antiport: H+ vs uracil [e]<=>[c], encoded by KLMA_80174.
- uracil [cytoplasm] + H+ [extracellular] → H+ [cytoplasm] + uracil [extracellular]. antiport: H+ vs uracil [e]<=>[c], encoded by KLMA_40087.
- H+ [cytoplasm] + uracil [extracellular] → uracil [cytoplasm] + H+ [extracellular]. antiport: H+ vs uracil [e]<=>[c], encoded by KLMA_40084.
- uracil [cytoplasm] + H+ [extracellular] → H+ [cytoplasm] + uracil [extracellular]. antiport: H+ vs uracil [e]<=>[c], encoded by KLMA_10789.
- H+ [cytoplasm] + uracil [extracellular] → uracil [cytoplasm] + H+ [extracellular]. antiport: H+ vs uracil [e]<=>[c], encoded by KLMA_50139.
- uracil [cytoplasm] + H+ [extracellular] → H+ [cytoplasm] + uracil [extracellular]. antiport: H+ vs uracil [e]<=>[c], encoded by KLMA_40627.
- H+ [cytoplasm] + uracil [extracellular] → uracil [cytoplasm] + H+ [extracellular]. antiport: H+ vs uracil [e]<=>[c], encoded by KLMA_10519.
- uracil [cytoplasm] + H+ [extracellular] → H+ [cytoplasm] + uracil [extracellular]. antiport: H+ vs uracil [e]<=>[c], encoded by KLMA_80071.
- H+ [cytoplasm] + uracil [extracellular] → uracil [cytoplasm] + H+ [extracellular]. antiport: H+ vs uracil [e]<=>[c], encoded by KLMA_10008.
- uracil [cytoplasm] + H+ [extracellular] → H+ [cytoplasm] + uracil [extracellular]. antiport: H+ vs uracil [e]<=>[c], encoded by KLMA_10009.
- H+ [cytoplasm] + uracil [extracellular] → uracil [cytoplasm] + H+ [extracellular]. antiport: H+ vs uracil [e]<=>[c], encoded by KLMA_10010.
- H+ [cytoplasm] + uracil [extracellular] → uracil [cytoplasm] + H+ [extracellular]. antiport: H+ vs uracil [e]<=>[c], encoded by KLMA_40087.
- H+ [cytoplasm] + uracil [extracellular] → uracil [cytoplasm] + H+ [extracellular]. antiport: H+ vs uracil [e]<=>[c], encoded by KLMA_10789.
- H+ [cytoplasm] + uracil [extracellular] → uracil [cytoplasm] + H+ [extracellular]. antiport: H+ vs uracil [e]<=>[c], encoded by KLMA_40627.
- H+ [cytoplasm] + uracil [extracellular] → uracil [cytoplasm] + H+ [extracellular]. antiport: H+ vs uracil [e]<=>[c], encoded by KLMA_80071.
- H+ [cytoplasm] + uracil [extracellular] → uracil [cytoplasm] + H+ [extracellular]. antiport: H+ vs uracil [e]<=>[c], encoded by KLMA_10009.
- ATP [cytoplasm] + H2O [cytoplasm] + vitamin D2 [cytoplasm] → H+ [cytoplasm] + ADP [cytoplasm] + phosphate [cytoplasm] + vitamin D2 [extracellular]. active diffusion: vitamin D2 [c]=>[e], encoded by KLMA_20471.
- ATP [cytoplasm] + H2O [cytoplasm] + vitamin D2 [extracellular] → H+ [cytoplasm] + ADP [cytoplasm] + phosphate [cytoplasm] + vitamin D2 [cytoplasm]. active diffusion: vitamin D2 [e]=>[c], encoded by KLMA_10655.